AGORA2 Acinetobacter baumannii ACICU: Transport, periplasmatic (part 2 of 2)
Organism: Acinetobacter baumannii ACICU
310 reactions.

- Glycylproline [extracellular space] ⇌ Glycylproline [periplasm]. Glycylproline diffusion extracellular to periplasm, no gene assigned.
- ATP [cytosol] + Glycylproline [periplasm] + Water [cytosol] → ADP [cytosol] + Glycylproline [cytosol] + proton [cytosol] + hydrogenphosphate [cytosol]. Glycyl-L-proline transport via ABC system, periplasmatic, no gene assigned.
- Glycyl-L-tyrosine [extracellular space] ⇌ Glycyl-L-tyrosine [periplasm]. Glycyl-L-tyrosine diffusion extracellular to periplasm, no gene assigned.
- ATP [cytosol] + Glycyl-L-tyrosine [periplasm] + Water [cytosol] → ADP [cytosol] + Glycyl-L-tyrosine [cytosol] + proton [cytosol] + hydrogenphosphate [cytosol]. Glycyl-L-tyrosine transport via ABC system, periplasmatic, no gene assigned.
- Glycine [extracellular space] ⇌ Glycine [periplasm]. Glycine diffusion extracellular to periplasm, no gene assigned.
- Glycine [periplasm] + proton [periplasm] ⇌ Glycine [cytosol] + proton [cytosol]. Glycine Reversible Transport via Proton Symport, periplasmatic, no gene assigned.
- Water [extracellular space] ⇌ Water [periplasm]. Water diffusion extracellular to periplasm, no gene assigned.
- Water [periplasm] ⇌ Water [cytosol]. H2O Transport via Diffusion, periplasmatic, no gene assigned.
- Malonate [extracellular space] ⇌ Malonate [periplasm]. Malonate diffusion extracellular to periplasm, no gene assigned.
- Malonate [periplasm] + Sodium [periplasm] ⇌ Malonate [cytosol] + Sodium [cytosol]. Transport of malonate [extraorganism-cytosol](secondary symport), periplasmatic, no gene assigned.
- Hexadecanoate (n-C16:0) [extracellular space] ⇌ Hexadecanoate (n-C16:0) [periplasm]. Hexadecanoate (n-C16:0) diffusion extracellular to periplasm, no gene assigned.
- proton [periplasm] + Hexadecanoate (n-C16:0) [periplasm] → proton [cytosol] + Hexadecanoate (n-C16:0) [cytosol]. Hexadecanoate transport via proton symport, periplasmatic, no gene assigned.
- hexanesulfonate [extracellular space] ⇌ hexanesulfonate [periplasm]. hexanesulfonate diffusion extracellular to periplasm, no gene assigned.
- ATP [cytosol] + Water [cytosol] + hexanesulfonate [periplasm] → ADP [cytosol] + proton [cytosol] + hexanesulfonate [cytosol] + hydrogenphosphate [cytosol]. hexanesulfonate transport via ABC system, periplasmatic, no gene assigned.
- ATP [cytosol] + Water [cytosol] + Hg2+ [cytosol] → ADP [cytosol] + proton [cytosol] + Hg2+ [periplasm] + hydrogenphosphate [cytosol]. Mercury (Hg+2) ABC transporter, periplasmatic, no gene assigned.
- Hg2+ [extracellular space] ⇌ Hg2+ [periplasm]. Hg2+ diffusion extracellular to periplasm, no gene assigned.
- L-histidine [extracellular space] ⇌ L-histidine [periplasm]. L-histidine diffusion extracellular to periplasm, no gene assigned.
- L-histidine [cytosol] ⇌ L-histidine [periplasm]. Transport of L-Histidine by Y+ Transporter, periplasmatic, no gene assigned.
- ATP [cytosol] + Water [cytosol] + L-histidine [periplasm] → ADP [cytosol] + proton [cytosol] + L-histidine [cytosol] + hydrogenphosphate [cytosol]. L-histidine transport via ABC system, periplasmatic (EC 3.6.3.21), no gene assigned.
- proton [periplasm] + L-histidine [periplasm] → proton [cytosol] + L-histidine [cytosol]. L histidine transport in via proton symport, periplasmatic, no gene assigned.
- Hypoxanthine [extracellular space] ⇌ Hypoxanthine [periplasm]. Hypoxanthine diffusion extracellular to periplasm, no gene assigned.
- Hypoxanthine [periplasm] ⇌ Hypoxanthine [cytosol]. Hypoxanthine Transport, periplasmatic, no gene assigned.
- proton [extracellular space] ⇌ proton [periplasm]. proton diffusion extracellular to periplasm, no gene assigned.
- L-isoleucine [extracellular space] ⇌ L-isoleucine [periplasm]. L-isoleucine diffusion extracellular to periplasm, no gene assigned.
- proton [periplasm] + L-isoleucine [periplasm] ⇌ proton [cytosol] + L-isoleucine [cytosol]. L-isoleucine reversible transport via proton symport, periplasmatic, no gene assigned.
- Isethionic acid [extracellular space] ⇌ Isethionic acid [periplasm]. Isethionic acid diffusion extracellular to periplasm, no gene assigned.
- ATP [cytosol] + Water [cytosol] + Isethionic acid [periplasm] → ADP [cytosol] + proton [cytosol] + Isethionic acid [cytosol] + hydrogenphosphate [cytosol]. isethionate transport via ABC system, periplasmatic, no gene assigned.
- D-lactate [extracellular space] ⇌ D-lactate [periplasm]. D-lactate diffusion extracellular to periplasm, no gene assigned.
- proton [periplasm] + D-lactate [periplasm] ⇌ proton [cytosol] + D-lactate [cytosol]. D-Lactate Transport via Proton Symport, periplasmatic, no gene assigned.
- L-lactate [extracellular space] ⇌ L-lactate [periplasm]. L-lactate diffusion extracellular to periplasm, no gene assigned.
- proton [periplasm] + L-lactate [periplasm] ⇌ proton [cytosol] + L-lactate [cytosol]. L-Lactate Reversible Transport via Proton Symport, periplasmatic, no gene assigned.
- L-cysteate(1-) [extracellular space] ⇌ L-cysteate(1-) [periplasm]. L-cysteate(1-) diffusion extracellular to periplasm, no gene assigned.
- L-cysteate(1-) [periplasm] + ATP [cytosol] + Water [cytosol] → L-cysteate(1-) [cytosol] + ADP [cytosol] + proton [cytosol] + hydrogenphosphate [cytosol]. L-cysteate transport via ABC system, periplasmatic, no gene assigned.
- L-leucine [extracellular space] ⇌ L-leucine [periplasm]. L-leucine diffusion extracellular to periplasm, no gene assigned.
- proton [periplasm] + L-leucine [periplasm] ⇌ proton [cytosol] + L-leucine [cytosol]. L-leucine reversible transport via proton symport, periplasmatic, no gene assigned.
- L-lysine [extracellular space] ⇌ L-lysine [periplasm]. L-lysine diffusion extracellular to periplasm, no gene assigned.
- proton [periplasm] + L-lysine [cytosol] → proton [cytosol] + L-lysine [periplasm]. L-lysine transport out via proton antiport (cytoplasm to extracellular), periplasmatic, no gene assigned.
- Maltose [extracellular space] ⇌ Maltose [periplasm]. Maltose diffusion extracellular to periplasm, no gene assigned.
- Maltose [periplasm] + Phosphoenolpyruvate [cytosol] → Maltose 6-phosphate [cytosol] + Pyruvate [cytosol]. maltose transport via PEP:Pyr PTS, periplasmatic, no gene assigned.
- L-malate [extracellular space] ⇌ L-malate [periplasm]. (S)-malate(2-) diffusion extracellular to periplasm, no gene assigned.
- 2 proton [periplasm] + L-malate [periplasm] → 2 proton [cytosol] + L-malate [cytosol]. Malate transport via proton symport (2 H), periplasmatic, no gene assigned.
- proton [periplasm] + L-malate [periplasm] ⇌ proton [cytosol] + L-malate [cytosol]. L-malate reversible transport via proton symport, periplasmatic, no gene assigned.
- D-Mannose [extracellular space] ⇌ D-Mannose [periplasm]. D-Mannose diffusion extracellular to periplasm, no gene assigned.
- D-Mannose [periplasm] + Phosphoenolpyruvate [cytosol] → D-Mannose 6-phosphate [cytosol] + Pyruvate [cytosol]. D-mannose transport via PEP:Pyr PTS, periplasmatic, no gene assigned.
- methanol [extracellular space] ⇌ methanol [periplasm]. methanol diffusion extracellular to periplasm, no gene assigned.
- methanol [periplasm] ⇌ methanol [cytosol]. Methanol Diffusion, periplasmatic, no gene assigned.
- L-methionyl-L-alanine [extracellular space] ⇌ L-methionyl-L-alanine [periplasm]. L-methionyl-L-alanine diffusion extracellular to periplasm, no gene assigned.
- ATP [cytosol] + Water [cytosol] + L-methionyl-L-alanine [periplasm] → ADP [cytosol] + proton [cytosol] + L-methionyl-L-alanine [cytosol] + hydrogenphosphate [cytosol]. L-methionyl-L-alanine transport via ABC system, periplasmatic, no gene assigned.
- L-methionine-R-sulfoxide [extracellular space] ⇌ L-methionine-R-sulfoxide [periplasm]. L-methionine-R-sulfoxide diffusion extracellular to periplasm, no gene assigned.
- ATP [cytosol] + Water [cytosol] + L-methionine-R-sulfoxide [periplasm] → ADP [cytosol] + proton [cytosol] + L-methionine-R-sulfoxide [cytosol] + hydrogenphosphate [cytosol]. L-methionine R-oxide transport via ABC system, periplasmatic, no gene assigned.
- L-Methionine Sulfoxide [extracellular space] ⇌ L-Methionine Sulfoxide [periplasm]. L-Methionine Sulfoxide diffusion extracellular to periplasm, no gene assigned.
- ATP [cytosol] + Water [cytosol] + L-Methionine Sulfoxide [periplasm] → ADP [cytosol] + proton [cytosol] + L-Methionine Sulfoxide [cytosol] + hydrogenphosphate [cytosol]. L-methionine S-oxide transport via ABC system, periplasmatic, no gene assigned.
- D-Methionine [extracellular space] ⇌ D-Methionine [periplasm]. D-Methionine diffusion extracellular to periplasm, no gene assigned.
- ATP [cytosol] + Water [cytosol] + D-Methionine [periplasm] → ADP [cytosol] + proton [cytosol] + D-Methionine [cytosol] + hydrogenphosphate [cytosol]. D-methionine transport via ABC system, periplasmatic, no gene assigned.
- L-methionine [extracellular space] ⇌ L-methionine [periplasm]. L-methionine diffusion extracellular to periplasm, no gene assigned.
- ATP [cytosol] + Water [cytosol] + L-methionine [periplasm] → ADP [cytosol] + proton [cytosol] + L-methionine [cytosol] + hydrogenphosphate [cytosol]. L-methionine transport via ABC system, periplasmatic, no gene assigned.
- magnesium [extracellular space] ⇌ magnesium [periplasm]. magnesium diffusion extracellular to periplasm, no gene assigned.
- ATP [cytosol] + Water [cytosol] + magnesium [periplasm] → ADP [cytosol] + proton [cytosol] + magnesium [cytosol] + hydrogenphosphate [cytosol]. magnesium transport via ABC system, periplasmatic, no gene assigned.
- magnesium [cytosol] ⇌ magnesium [periplasm]. magnesium transport in/out via permease (no H+), periplasmatic, no gene assigned.
- Menaquinone 8 [cytosol] ⇌ Menaquinone 8 [periplasm]. Menaquinone Secretion/ Uptake (Menaquinone 8), periplasmatic, no gene assigned.
- Menaquinone 8 [extracellular space] ⇌ Menaquinone 8 [periplasm]. Menaquinone 8 diffusion extracellular to periplasm, no gene assigned.
- Mn2+ [extracellular space] ⇌ Mn2+ [periplasm]. Mn2+ diffusion extracellular to periplasm, no gene assigned.
- proton [periplasm] + Mn2+ [periplasm] → proton [cytosol] + Mn2+ [cytosol]. manganese transport in via proton symport, periplasmatic, no gene assigned.
- D-Mannitol [extracellular space] ⇌ D-Mannitol [periplasm]. D-Mannitol diffusion extracellular to periplasm, no gene assigned.
- D-Mannitol [periplasm] + Phosphoenolpyruvate [cytosol] → D-Mannitol 1-phosphate [cytosol] + Pyruvate [cytosol]. mannitol transport via PEP:Pyr PTS, periplasmatic, no gene assigned.
- 3-(n-Morpholino)Propanesulfonic Acid [extracellular space] ⇌ 3-(n-Morpholino)Propanesulfonic Acid [periplasm]. 3-(n-Morpholino)Propanesulfonic Acid diffusion extracellular to periplasm, no gene assigned.
- ATP [cytosol] + Water [cytosol] + 3-(n-Morpholino)Propanesulfonic Acid [periplasm] → ADP [cytosol] + proton [cytosol] + 3-(n-Morpholino)Propanesulfonic Acid [cytosol] + hydrogenphosphate [cytosol]. MOPS transport via ABC system, periplasmatic, no gene assigned.
- methanesulfonate [extracellular space] ⇌ methanesulfonate [periplasm]. methanesulfonate diffusion extracellular to periplasm, no gene assigned.
- ATP [cytosol] + Water [cytosol] + methanesulfonate [periplasm] → ADP [cytosol] + proton [cytosol] + methanesulfonate [cytosol] + hydrogenphosphate [cytosol]. methanesulfonate transport via ABC system (periplasm), periplasmatic, no gene assigned.
- Sodium [extracellular space] ⇌ Sodium [periplasm]. Sodium diffusion extracellular to periplasm, no gene assigned.
- Nicotinate [extracellular space] ⇌ Nicotinate [periplasm]. Nicotinate diffusion extracellular to periplasm, no gene assigned.
- Nicotinate [periplasm] → Nicotinate [cytosol]. Uptake of Nicotinic Acid , periplasmatic, no gene assigned.
- Nitrosochloramphenicol [extracellular space] ⇌ Nitrosochloramphenicol [periplasm]. Nitrosochloramphenicol diffusion extracellular to periplasm, no gene assigned.
- Nitrosochloramphenicol [periplasm] ⇌ Nitrosochloramphenicol [cytosol]. Nitrosochloramphenicol transport, reversible, hypothetical reaction, periplasmatic, no gene assigned.
- Ammonium [periplasm] ⇌ Ammonium [cytosol]. Transport of Ammonium ion, periplasmatic, no gene assigned.
- Ammonium [extracellular space] ⇌ Ammonium [periplasm]. Ammonium diffusion extracellular to periplasm, no gene assigned.
- NMN [extracellular space] ⇌ NMN [periplasm]. NMN diffusion extracellular to periplasm, no gene assigned.
- NMN [periplasm] → NMN [cytosol]. NMN permease, periplasmatic, no gene assigned.
- Nitrite [extracellular space] ⇌ Nitrite [periplasm]. Nitrite diffusion extracellular to periplasm, no gene assigned.
- Nitrate [extracellular space] ⇌ Nitrate [periplasm]. Nitrate diffusion extracellular to periplasm, no gene assigned.
- ATP [cytosol] + Water [cytosol] + Nitrate [periplasm] → ADP [cytosol] + proton [cytosol] + Nitrate [cytosol] + hydrogenphosphate [cytosol]. nitrate transport via ABC system, periplasmatic (EC 3.6.3.26), no gene assigned.
- proton [periplasm] + Nitrate [periplasm] → proton [cytosol] + Nitrate [cytosol]. nitrate transport in via proton symport, periplasmatic, no gene assigned.
- Nitrazepam, Benzalin, Neozepam [extracellular space] ⇌ Nitrazepam, Benzalin, Neozepam [periplasm]. Nitrazepam, Benzalin, Neozepam diffusion extracellular to periplasm, no gene assigned.
- Nitrazepam, Benzalin, Neozepam [periplasm] ⇌ Nitrazepam, Benzalin, Neozepam [cytosol]. Nitrazepam transport, reversible, hypothetical reaction, periplasmatic, no gene assigned.
- O2 [periplasm] → O2 [cytosol]. O2 transport in via diffusion, periplasmatic, no gene assigned.
- O2 [extracellular space] ⇌ O2 [periplasm]. O2 diffusion extracellular to periplasm, no gene assigned.
- octadecanoate (n-C18:0) [extracellular space] ⇌ octadecanoate (n-C18:0) [periplasm]. octadecanoate (n-C18:0) diffusion extracellular to periplasm, no gene assigned.
- proton [periplasm] + octadecanoate (n-C18:0) [periplasm] → proton [cytosol] + octadecanoate (n-C18:0) [cytosol]. Octadecanoate transport via proton symport, periplasmatic, no gene assigned.
- oxalate(2-) [cytosol] → oxalate(2-) [periplasm]. Oxalate secretion by diffusion, periplasmatic, no gene assigned.
- oxalate(2-) [extracellular space] ⇌ oxalate(2-) [periplasm]. oxalate(2-) diffusion extracellular to periplasm, no gene assigned.
- phenylacetate [extracellular space] ⇌ phenylacetate [periplasm]. phenylacetate diffusion extracellular to periplasm, no gene assigned.
- proton [periplasm] + phenylacetate [periplasm] ⇌ proton [cytosol] + phenylacetate [cytosol]. phenylacetate transport in via proton symporter, periplasmatic, no gene assigned.
- Lead [extracellular space] ⇌ Lead [periplasm]. Lead diffusion extracellular to periplasm, no gene assigned.
- ATP [cytosol] + Water [cytosol] + Lead [cytosol] → ADP [cytosol] + proton [cytosol] + Lead [periplasm] + hydrogenphosphate [cytosol]. Lead (Pb+2) ABC transporter, periplasmatic, no gene assigned.
- Protoheme [extracellular space] ⇌ Protoheme [periplasm]. Protoheme diffusion extracellular to periplasm, no gene assigned.
- ATP [cytosol] + Water [cytosol] + Protoheme [periplasm] → ADP [cytosol] + proton [cytosol] + Protoheme [cytosol] + hydrogenphosphate [cytosol]. Heme transport via ABC system, periplasmatic, no gene assigned.
- L-phenylalanine [extracellular space] ⇌ L-phenylalanine [periplasm]. L-phenylalanine diffusion extracellular to periplasm, no gene assigned.
- proton [periplasm] + L-phenylalanine [periplasm] → proton [cytosol] + L-phenylalanine [cytosol]. L-phenylalanine transport via proton symport, periplasmatic, no gene assigned.
- L-phenylalanine [periplasm] ⇌ L-phenylalanine [cytosol]. Transport of L-Phenylalanine  via Diffusion, periplasmatic, no gene assigned.
- keto-phenylpyruvate [extracellular space] ⇌ keto-phenylpyruvate [periplasm]. keto-phenylpyruvate diffusion extracellular to periplasm, no gene assigned.
- proton [periplasm] + keto-phenylpyruvate [periplasm] ⇌ proton [cytosol] + keto-phenylpyruvate [cytosol]. Phenylpyruvate transport in via proton symport reversible, periplasmatic, no gene assigned.
- Pimelate [extracellular space] ⇌ Pimelate [periplasm]. Pimelate diffusion extracellular to periplasm, no gene assigned.
- Pimelate [periplasm] ⇌ Pimelate [cytosol]. pimelate transport via diffusion, reversible, periplasmatic, no gene assigned.
- ATP [cytosol] + Water [cytosol] + hydrogenphosphate [periplasm] → ADP [cytosol] + proton [cytosol] + 2 hydrogenphosphate [cytosol]. phosphate transport via ABC system, periplasmatic, no gene assigned.
- proton [periplasm] + hydrogenphosphate [periplasm] → proton [cytosol] + hydrogenphosphate [cytosol]. PIt6b irreversible, periplasmatic, no gene assigned.
- 3 Sodium [periplasm] + hydrogenphosphate [periplasm] → 3 Sodium [cytosol] + hydrogenphosphate [cytosol]. PIt7ir, periplasmatic, no gene assigned.
- hydrogenphosphate [extracellular space] ⇌ hydrogenphosphate [periplasm]. hydrogenphosphate diffusion extracellular to periplasm, no gene assigned.
- (R)-Pantothenate [extracellular space] ⇌ (R)-Pantothenate [periplasm]. (R)-Pantothenate diffusion extracellular to periplasm, no gene assigned.
- Sodium [periplasm] + (R)-Pantothenate [periplasm] → Sodium [cytosol] + (R)-Pantothenate [cytosol]. Pantothenate sodium symporter, periplasmatic, no gene assigned.
- proton [cytosol] + Diphosphate [cytosol] → proton [periplasm] + Diphosphate [periplasm]. Diphosphate export via proton symport, periplasmatic, no gene assigned.
- Diphosphate [extracellular space] ⇌ Diphosphate [periplasm]. Diphosphate diffusion extracellular to periplasm, no gene assigned.
- L-proline [extracellular space] ⇌ L-proline [periplasm]. L-proline diffusion extracellular to periplasm, no gene assigned.
- L-proline [periplasm] ⇌ L-proline [cytosol]. Transport of Proline via Pat4, periplasmatic, no gene assigned.
- ATP [cytosol] + Water [cytosol] + L-proline [periplasm] → ADP [cytosol] + proton [cytosol] + hydrogenphosphate [cytosol] + L-proline [cytosol]. L-proline transport via ABC system, periplasmatic, no gene assigned.
- proton [periplasm] + L-proline [periplasm] → proton [cytosol] + L-proline [cytosol]. L proline transport in via proton symport, periplasmatic, no gene assigned.
- Sodium [periplasm] + L-proline [periplasm] → Sodium [cytosol] + L-proline [cytosol]. Na+/Proline-L Symporter, periplasmatic, no gene assigned.
- Riboflavin [extracellular space] ⇌ Riboflavin [periplasm]. Riboflavin diffusion extracellular to periplasm, no gene assigned.
- proton [periplasm] + Riboflavin [periplasm] ⇌ proton [cytosol] + Riboflavin [cytosol]. riboflavin transport in via proton symport reversible, periplasmatic, no gene assigned.
- Salicin [extracellular space] ⇌ Salicin [periplasm]. Salicin diffusion extracellular to periplasm, no gene assigned.
- Phosphoenolpyruvate [cytosol] + Salicin [periplasm] → Pyruvate [cytosol] + Salicin 6-phosphate [cytosol]. salicin transport via PEP:Pyr PTS, periplasmatic, no gene assigned.
- D-glucitol [extracellular space] ⇌ D-glucitol [periplasm]. D-glucitol diffusion extracellular to periplasm, no gene assigned.
- Phosphoenolpyruvate [cytosol] + D-glucitol [periplasm] → Pyruvate [cytosol] + D-Sorbitol 6-phosphate [cytosol]. D sorbitol transport via PEPPyr PTS, periplasmatic, no gene assigned.
- D-serine [extracellular space] ⇌ D-serine [periplasm]. D-serine diffusion extracellular to periplasm, no gene assigned.
- proton [periplasm] + D-serine [periplasm] ⇌ proton [cytosol] + D-serine [cytosol]. d_Serine transport via proton symport, periplasmatic, no gene assigned.
- L-serine [extracellular space] ⇌ L-serine [periplasm]. L-serine diffusion extracellular to periplasm, no gene assigned.
- proton [periplasm] + L-serine [periplasm] ⇌ proton [cytosol] + L-serine [cytosol]. L-serine reversible transport via proton symport, periplasmatic, no gene assigned.
- sulfate [extracellular space] ⇌ sulfate [periplasm]. sulfate diffusion extracellular to periplasm, no gene assigned.
- proton [periplasm] + sulfate [periplasm] ⇌ proton [cytosol] + sulfate [cytosol]. sulfate transport in via proton symport, periplasmatic, no gene assigned.
- ATP [cytosol] + Water [cytosol] + sulfate [periplasm] → ADP [cytosol] + proton [cytosol] + hydrogenphosphate [cytosol] + sulfate [cytosol]. sulfate transport via ABC system, periplasmatic (EC 3.6.3.25), no gene assigned.
- Spermidine [extracellular space] ⇌ Spermidine [periplasm]. Spermidine diffusion extracellular to periplasm, no gene assigned.
- ATP [cytosol] + Water [cytosol] + Spermidine [periplasm] → ADP [cytosol] + proton [cytosol] + hydrogenphosphate [cytosol] + Spermidine [cytosol]. spermidine transport via ABC system, periplasmatic (EC 3.6.3.31), no gene assigned.
- Succinate [extracellular space] ⇌ Succinate [periplasm]. Succinate diffusion extracellular to periplasm, no gene assigned.
- 2 proton [periplasm] + Succinate [periplasm] → 2 proton [cytosol] + Succinate [cytosol]. succinate transport via proton symport (2 H), periplasmatic, no gene assigned.
- Succinate [cytosol] ⇌ Succinate [periplasm]. Succinate transport via diffusion, periplasmatic, no gene assigned.
- Sucrose [extracellular space] ⇌ Sucrose [periplasm]. Sucrose diffusion extracellular to periplasm, no gene assigned.
- Phosphoenolpyruvate [cytosol] + Sucrose [periplasm] → Pyruvate [cytosol] + Sucrose 6-phosphate [cytosol]. sucrose transport via PEP:Pyr PTS, periplasmatic, no gene assigned.
- sulfoacetate [extracellular space] ⇌ sulfoacetate [periplasm]. sulfoacetate diffusion extracellular to periplasm, no gene assigned.
- ATP [cytosol] + Water [cytosol] + sulfoacetate [periplasm] → ADP [cytosol] + proton [cytosol] + hydrogenphosphate [cytosol] + sulfoacetate [cytosol]. sulfoacetate transport via ABC system, periplasmatic, no gene assigned.
- Taurine [extracellular space] ⇌ Taurine [periplasm]. Taurine diffusion extracellular to periplasm, no gene assigned.
- ATP [cytosol] + Water [cytosol] + Taurine [periplasm] → ADP [cytosol] + proton [cytosol] + hydrogenphosphate [cytosol] + Taurine [cytosol]. taurine transport via ABC system, periplasmatic (EC 3.6.3.36), no gene assigned.
- Thiamin [extracellular space] ⇌ Thiamin [periplasm]. Thiamin diffusion extracellular to periplasm, no gene assigned.
- proton [cytosol] + Thiamin [periplasm] ⇌ proton [periplasm] + Thiamin [cytosol]. Thiamine Transport in via Proton Antiport, periplasmatic, no gene assigned.
- Trehalose [extracellular space] ⇌ Trehalose [periplasm]. Trehalose diffusion extracellular to periplasm, no gene assigned.
- Phosphoenolpyruvate [cytosol] + Trehalose [periplasm] → Pyruvate [cytosol] + alpha,alpha-Trehalose 6-phosphate [cytosol]. trehalose transport via PEP:Pyr PTS, periplasmatic (EC 2.7.1.69), no gene assigned.
- L-tryptophan [extracellular space] ⇌ L-tryptophan [periplasm]. L-tryptophan diffusion extracellular to periplasm, no gene assigned.
- proton [periplasm] + L-tryptophan [periplasm] ⇌ proton [cytosol] + L-tryptophan [cytosol]. L-tryptophan reversible transport via proton symport, periplasmatic, no gene assigned.
- thiosulfate(2-) [extracellular space] ⇌ thiosulfate(2-) [periplasm]. thiosulfate(2-) diffusion extracellular to periplasm, no gene assigned.
- ATP [cytosol] + Water [cytosol] + thiosulfate(2-) [periplasm] → ADP [cytosol] + proton [cytosol] + hydrogenphosphate [cytosol] + thiosulfate(2-) [cytosol]. thiosulfate transport via ABC system, periplasmatic (EC 3.6.3.25), no gene assigned.
- tetradecanoate (n-C14:0) [extracellular space] ⇌ tetradecanoate (n-C14:0) [periplasm]. tetradecanoate (n-C14:0) diffusion extracellular to periplasm, no gene assigned.
- proton [periplasm] + tetradecanoate (n-C14:0) [periplasm] → proton [cytosol] + tetradecanoate (n-C14:0) [cytosol]. Tetradecanoate transport via proton symport, periplasmatic, no gene assigned.
- L-tyrosine [extracellular space] ⇌ L-tyrosine [periplasm]. L-tyrosine diffusion extracellular to periplasm, no gene assigned.
- proton [periplasm] + L-tyrosine [periplasm] ⇌ proton [cytosol] + L-tyrosine [cytosol]. L-tyrosine reversible transport via proton symport, periplasmatic, no gene assigned.
- uracil [extracellular space] ⇌ uracil [periplasm]. uracil diffusion extracellular to periplasm, no gene assigned.
- proton [periplasm] + uracil [periplasm] → proton [cytosol] + uracil [cytosol]. uracil transport in via proton symport, periplasmatic, no gene assigned.
- L-valine [extracellular space] ⇌ L-valine [periplasm]. L-valine diffusion extracellular to periplasm, no gene assigned.
- proton [periplasm] + L-valine [periplasm] ⇌ proton [cytosol] + L-valine [cytosol]. L-valine reversible transport via proton symport, periplasmatic, no gene assigned.
- Xanthine [extracellular space] ⇌ Xanthine [periplasm]. Xanthine diffusion extracellular to periplasm, no gene assigned.
- proton [periplasm] + Xanthine [periplasm] → proton [cytosol] + Xanthine [cytosol]. xanthine transport in via proton symport, periplasmatic, no gene assigned.